Metabolic pathways - Janthinobacterium sp. HH102 (part 1 of 8)
KEGG pathway jah01100
Organism: Janthinobacterium sp. HH102 (Prokaryotes > Bacteria > Betaproteobacteria > Janthinobacterium)
Derived from the reference map by orthology, which does not show that the pathway is active here.
Class: Pathway map

## Fatty acid biosynthesis, elongation (module M00083, complete in this genome)
1) Acetyl-[acyl-carrier protein] + Malonyl-[acyl-carrier protein] <=> Acetoacetyl-[acp]. Acetyl-[acyl-carrier protein] + Malonyl-[acyl-carrier protein] <=> Acetoacetyl-[acp] + CO2 + Acyl-carrier protein (R04355, EC 2.3.1.179). Catalysed by 3-oxoacyl-[acyl-carrier-protein] synthase II: fabF (JAB4_040550).
2) Acetoacetyl-[acp] <=> (3R)-3-Hydroxybutanoyl-[acyl-carrier protein]. (3R)-3-Hydroxybutanoyl-[acyl-carrier protein] + NADP+ <=> Acetoacetyl-[acp] + NADPH + H+ (R04533, EC 1.1.1.100). Catalysed by 3-oxoacyl-[acyl-carrier protein] reductase: bdcA (JAB4_034330), fabG_4 (JAB4_040570).
3) (3R)-3-Hydroxybutanoyl-[acyl-carrier protein] <=> But-2-enoyl-[acyl-carrier protein]. (3R)-3-Hydroxybutanoyl-[acyl-carrier protein] <=> But-2-enoyl-[acyl-carrier protein] + H2O (R04428, EC 4.2.1.59). Catalysed by 3-hydroxyacyl-[acyl-carrier-protein] dehydratase: fabZ (JAB4_028020).
4) But-2-enoyl-[acyl-carrier protein] <=> Butyryl-[acp]. Butyryl-[acp] + NAD+ <=> But-2-enoyl-[acyl-carrier protein] + NADH + H+ (R04429, EC 1.3.1.9). Catalysed by enoyl-[acyl-carrier protein] reductase I: fabI_1 (JAB4_040730), fabI_2 (JAB4_052450). Alternatively: Butyryl-[acp] + NADP+ <=> But-2-enoyl-[acyl-carrier protein] + NADPH + H+ (R04430, EC 1.3.1.10). Catalysed by enoyl-[acyl-carrier protein] reductase I: fabI_1, fabI_2.
5) Butyryl-[acp] + Malonyl-[acyl-carrier protein] <=> 3-Oxohexanoyl-[acp]. Butyryl-[acp] + Malonyl-[acyl-carrier protein] <=> 3-Oxohexanoyl-[acp] + CO2 + Acyl-carrier protein (R04952, EC 2.3.1.179). Catalysed by 3-oxoacyl-[acyl-carrier-protein] synthase II: fabF.
6) 3-Oxohexanoyl-[acp] <=> (3R)-3-Hydroxyhexanoyl-[acyl-carrier protein]. (3R)-3-Hydroxyhexanoyl-[acyl-carrier protein] + NADP+ <=> 3-Oxohexanoyl-[acp] + NADPH + H+ (R04953, EC 1.1.1.100). Catalysed by 3-oxoacyl-[acyl-carrier protein] reductase: bdcA, fabG_4.
7) (3R)-3-Hydroxyhexanoyl-[acyl-carrier protein] <=> trans-Hex-2-enoyl-[acp]. (3R)-3-Hydroxyhexanoyl-[acyl-carrier protein] <=> trans-Hex-2-enoyl-[acp] + H2O (R04954, EC 4.2.1.59). Catalysed by 3-hydroxyacyl-[acyl-carrier-protein] dehydratase: fabZ.
8) trans-Hex-2-enoyl-[acp] <=> Hexanoyl-[acp]. Hexanoyl-[acp] + NAD+ <=> trans-Hex-2-enoyl-[acp] + NADH + H+ (R04955, EC 1.3.1.9). Catalysed by enoyl-[acyl-carrier protein] reductase I: fabI_1, fabI_2. Alternatively: Hexanoyl-[acp] + NADP+ <=> trans-Hex-2-enoyl-[acp] + NADPH + H+ (R04956, EC 1.3.1.10). Catalysed by enoyl-[acyl-carrier protein] reductase I: fabI_1, fabI_2.
9) Hexanoyl-[acp] + Malonyl-[acyl-carrier protein] <=> 3-Oxooctanoyl-[acp]. Hexanoyl-[acp] + Malonyl-[acyl-carrier protein] <=> 3-Oxooctanoyl-[acp] + CO2 + Acyl-carrier protein (R04957, EC 2.3.1.179). Catalysed by 3-oxoacyl-[acyl-carrier-protein] synthase II: fabF.
10) 3-Oxooctanoyl-[acp] <=> (3R)-3-Hydroxyoctanoyl-[acyl-carrier protein]. (3R)-3-Hydroxyoctanoyl-[acyl-carrier protein] + NADP+ <=> 3-Oxooctanoyl-[acp] + NADPH + H+ (R04536, EC 1.1.1.100). Catalysed by 3-oxoacyl-[acyl-carrier protein] reductase: bdcA, fabG_4.
11) (3R)-3-Hydroxyoctanoyl-[acyl-carrier protein] <=> trans-Oct-2-enoyl-[acp]. (3R)-3-Hydroxyoctanoyl-[acyl-carrier protein] <=> trans-Oct-2-enoyl-[acp] + H2O (R04537, EC 4.2.1.59). Catalysed by 3-hydroxyacyl-[acyl-carrier-protein] dehydratase: fabZ.
12) trans-Oct-2-enoyl-[acp] <=> Octanoyl-[acp]. Octanoyl-[acp] + NAD+ <=> trans-Oct-2-enoyl-[acp] + NADH + H+ (R04958, EC 1.3.1.9). Catalysed by enoyl-[acyl-carrier protein] reductase I: fabI_1, fabI_2. Alternatively: Octanoyl-[acp] + NADP+ <=> trans-Oct-2-enoyl-[acp] + NADPH + H+ (R04959, EC 1.3.1.10). Catalysed by enoyl-[acyl-carrier protein] reductase I: fabI_1, fabI_2.
13) Octanoyl-[acp] + Malonyl-[acyl-carrier protein] <=> 3-Oxodecanoyl-[acp]. Octanoyl-[acp] + Malonyl-[acyl-carrier protein] <=> 3-Oxodecanoyl-[acp] + CO2 + Acyl-carrier protein (R04960, EC 2.3.1.179). Catalysed by 3-oxoacyl-[acyl-carrier-protein] synthase II: fabF.
14) 3-Oxodecanoyl-[acp] <=> (3R)-3-Hydroxydecanoyl-[acyl-carrier protein]. (3R)-3-Hydroxydecanoyl-[acyl-carrier protein] + NADP+ <=> 3-Oxodecanoyl-[acp] + NADPH (R04534, EC 1.1.1.100). Catalysed by 3-oxoacyl-[acyl-carrier protein] reductase: bdcA, fabG_4.
15) (3R)-3-Hydroxydecanoyl-[acyl-carrier protein] <=> trans-Dec-2-enoyl-[acp]. (3R)-3-Hydroxydecanoyl-[acyl-carrier protein] <=> trans-Dec-2-enoyl-[acp] + H2O (R04535, EC 4.2.1.59). Catalysed by 3-hydroxyacyl-[acyl-carrier-protein] dehydratase: fabZ.
16) trans-Dec-2-enoyl-[acp] <=> Decanoyl-[acp]. Decanoyl-[acp] + NAD+ <=> trans-Dec-2-enoyl-[acp] + NADH + H+ (R04961, EC 1.3.1.9). Catalysed by enoyl-[acyl-carrier protein] reductase I: fabI_1, fabI_2. Alternatively: Decanoyl-[acp] + NADP+ <=> trans-Dec-2-enoyl-[acp] + NADPH + H+ (R04962, EC 1.3.1.10). Catalysed by enoyl-[acyl-carrier protein] reductase I: fabI_1, fabI_2.
17) Decanoyl-[acp] + Malonyl-[acyl-carrier protein] <=> 3-Oxododecanoyl-[acp]. Decanoyl-[acp] + Malonyl-[acyl-carrier protein] <=> 3-Oxododecanoyl-[acp] + CO2 + Acyl-carrier protein (R04963, EC 2.3.1.179). Catalysed by 3-oxoacyl-[acyl-carrier-protein] synthase II: fabF.
18) 3-Oxododecanoyl-[acp] <=> (3R)-3-Hydroxydodecanoyl-[acyl-carrier protein]. (3R)-3-Hydroxydodecanoyl-[acyl-carrier protein] + NADP+ <=> 3-Oxododecanoyl-[acp] + NADPH + H+ (R04964, EC 1.1.1.100). Catalysed by 3-oxoacyl-[acyl-carrier protein] reductase: bdcA, fabG_4.
19) (3R)-3-Hydroxydodecanoyl-[acyl-carrier protein] <=> trans-Dodec-2-enoyl-[acp]. (3R)-3-Hydroxydodecanoyl-[acyl-carrier protein] <=> trans-Dodec-2-enoyl-[acp] + H2O (R04965, EC 4.2.1.59). Catalysed by 3-hydroxyacyl-[acyl-carrier-protein] dehydratase: fabZ.
20) trans-Dodec-2-enoyl-[acp] <=> Dodecanoyl-[acyl-carrier protein]. Dodecanoyl-[acyl-carrier protein] + NAD+ <=> trans-Dodec-2-enoyl-[acp] + NADH + H+ (R04724, EC 1.3.1.9). Catalysed by enoyl-[acyl-carrier protein] reductase I: fabI_1, fabI_2. Alternatively: Dodecanoyl-[acyl-carrier protein] + NADP+ <=> trans-Dodec-2-enoyl-[acp] + NADPH + H+ (R04725, EC 1.3.1.10). Catalysed by enoyl-[acyl-carrier protein] reductase I: fabI_1, fabI_2.
21) Dodecanoyl-[acyl-carrier protein] + Malonyl-[acyl-carrier protein] <=> 3-Oxotetradecanoyl-[acp]. Dodecanoyl-[acyl-carrier protein] + Malonyl-[acyl-carrier protein] <=> 3-Oxotetradecanoyl-[acp] + CO2 + Acyl-carrier protein (R04726, EC 2.3.1.179). Catalysed by 3-oxoacyl-[acyl-carrier-protein] synthase II: fabF.
22) 3-Oxotetradecanoyl-[acp] <=> (3R)-3-Hydroxytetradecanoyl-[acyl-carrier protein]. (3R)-3-Hydroxytetradecanoyl-[acyl-carrier protein] + NADP+ <=> 3-Oxotetradecanoyl-[acp] + NADPH + H+ (R04566, EC 1.1.1.100). Catalysed by 3-oxoacyl-[acyl-carrier protein] reductase: bdcA, fabG_4.
23) (3R)-3-Hydroxytetradecanoyl-[acyl-carrier protein] <=> trans-Tetradec-2-enoyl-[acp]. (3R)-3-Hydroxytetradecanoyl-[acyl-carrier protein] <=> trans-Tetradec-2-enoyl-[acp] + H2O (R04568, EC 4.2.1.59). Catalysed by 3-hydroxyacyl-[acyl-carrier-protein] dehydratase: fabZ.
24) trans-Tetradec-2-enoyl-[acp] <=> Tetradecanoyl-[acp]. Tetradecanoyl-[acp] + NAD+ <=> trans-Tetradec-2-enoyl-[acp] + NADH + H+ (R04966, EC 1.3.1.9). Catalysed by enoyl-[acyl-carrier protein] reductase I: fabI_1, fabI_2. Alternatively: Tetradecanoyl-[acp] + NADP+ <=> trans-Tetradec-2-enoyl-[acp] + NADPH + H+ (R04967, EC 1.3.1.10). Catalysed by enoyl-[acyl-carrier protein] reductase I: fabI_1, fabI_2.
25) Tetradecanoyl-[acp] + Malonyl-[acyl-carrier protein] <=> 3-Oxohexadecanoyl-[acp]. Tetradecanoyl-[acp] + Malonyl-[acyl-carrier protein] <=> 3-Oxohexadecanoyl-[acp] + CO2 + Acyl-carrier protein (R04968, EC 2.3.1.179). Catalysed by 3-oxoacyl-[acyl-carrier-protein] synthase II: fabF.
26) 3-Oxohexadecanoyl-[acp] <=> (3R)-3-Hydroxypalmitoyl-[acyl-carrier protein]. (3R)-3-Hydroxypalmitoyl-[acyl-carrier protein] + NADP+ <=> 3-Oxohexadecanoyl-[acp] + NADPH + H+ (R04543, EC 1.1.1.100). Catalysed by 3-oxoacyl-[acyl-carrier protein] reductase: bdcA, fabG_4.
27) (3R)-3-Hydroxypalmitoyl-[acyl-carrier protein] <=> trans-Hexadec-2-enoyl-[acp]. (3R)-3-Hydroxypalmitoyl-[acyl-carrier protein] <=> trans-Hexadec-2-enoyl-[acp] + H2O (R04544, EC 4.2.1.59). Catalysed by 3-hydroxyacyl-[acyl-carrier-protein] dehydratase: fabZ.
28) trans-Hexadec-2-enoyl-[acp] <=> Hexadecanoyl-[acp]. Hexadecanoyl-[acp] + NAD+ <=> trans-Hexadec-2-enoyl-[acp] + NADH + H+ (R04969, EC 1.3.1.9). Catalysed by enoyl-[acyl-carrier protein] reductase I: fabI_1, fabI_2. Alternatively: Hexadecanoyl-[acp] + NADP+ <=> trans-Hexadec-2-enoyl-[acp] + NADPH + H+ (R04970, EC 1.3.1.10). Catalysed by enoyl-[acyl-carrier protein] reductase I: fabI_1, fabI_2.

## Citrate cycle (TCA cycle, Krebs cycle) (module M00009, complete in this genome)
1) Acetyl-CoA + Oxaloacetate <=> Citrate. Citrate + CoA <=> Acetyl-CoA + H2O + Oxaloacetate (R00351, EC 2.3.3.1, 2.3.3.5). Catalysed by citrate synthase: citZ (JAB4_031310), gltA (JAB4_043580); 2-methylcitrate synthase: prpC (JAB4_038070).
2) Citrate <=> Isocitrate. Citrate <=> cis-Aconitate + H2O (R01325, EC 4.2.1.3). Catalysed by aconitate hydratase: acnA (JAB4_043680). Then: Isocitrate <=> cis-Aconitate + H2O (R01900, EC 4.2.1.3). Catalysed by aconitate hydratase: acnA. Alternatively: Citrate <=> Isocitrate (R01324, EC 4.2.1.3). Catalysed by aconitate hydratase: acnA.
3) Isocitrate <=> 2-Oxoglutarate. Isocitrate + NADP+ <=> Oxalosuccinate + NADPH + H+ (R01899, EC 1.1.1.42). Catalysed by isocitrate dehydrogenase: icd_1 (JAB4_018130), icd_2 (JAB4_034830). Then: Oxalosuccinate <=> 2-Oxoglutarate + CO2 (R00268, EC 1.1.1.42). Catalysed by isocitrate dehydrogenase: icd_1, icd_2. Alternatively: Isocitrate + NADP+ <=> 2-Oxoglutarate + CO2 + NADPH + H+ (R00267, EC 1.1.1.42). Catalysed by isocitrate dehydrogenase: icd_1, icd_2.
4) 2-Oxoglutarate + Enzyme N6-(lipoyl)lysine => [Dihydrolipoyllysine-residue succinyltransferase] S-succinyldihydrolipoyllysine. 2-Oxoglutarate + Thiamin diphosphate <=> 3-Carboxy-1-hydroxypropyl-ThPP + CO2 (R00621, EC 1.2.4.2). Catalysed by 2-oxoglutarate dehydrogenase E1 component: sucA (JAB4_043530). Then: 3-Carboxy-1-hydroxypropyl-ThPP + Enzyme N6-(lipoyl)lysine <=> [Dihydrolipoyllysine-residue succinyltransferase] S-succinyldihydrolipoyllysine + Thiamin diphosphate (R03316, EC 1.2.4.2). Catalysed by 2-oxoglutarate dehydrogenase E1 component: sucA. Alternatively: 2-Oxoglutarate + Enzyme N6-(lipoyl)lysine <=> [Dihydrolipoyllysine-residue succinyltransferase] S-succinyldihydrolipoyllysine + CO2 (R01700, EC 1.2.4.2). Catalysed by 2-oxoglutarate dehydrogenase E1 component: sucA.
5) [Dihydrolipoyllysine-residue succinyltransferase] S-succinyldihydrolipoyllysine => Succinyl-CoA + Enzyme N6-(dihydrolipoyl)lysine. Succinyl-CoA + Enzyme N6-(dihydrolipoyl)lysine <=> CoA + [Dihydrolipoyllysine-residue succinyltransferase] S-succinyldihydrolipoyllysine (R02570, EC 2.3.1.61). Catalysed by 2-oxoglutarate dehydrogenase E2 component (dihydrolipoamide succinyltransferase): sucB (JAB4_043520).
6) Enzyme N6-(dihydrolipoyl)lysine <=> Enzyme N6-(lipoyl)lysine. Enzyme N6-(dihydrolipoyl)lysine + NAD+ <=> Enzyme N6-(lipoyl)lysine + NADH + H+ (R07618, EC 1.8.1.4). Catalysed by dihydrolipoyl dehydrogenase: mtr (JAB4_000920), lpd (JAB4_043500), sthA (JAB4_048030), lpdG (JAB4_058420).
7) Succinyl-CoA <=> Succinate. ATP + Succinate + CoA <=> ADP + Orthophosphate + Succinyl-CoA (R00405, EC 6.2.1.5). Catalysed by succinyl-CoA synthetase alpha subunit: sucD (JAB4_054050); succinyl-CoA synthetase beta subunit: sucC (JAB4_054060). Alternatively: Succinyl-CoA + Acetate <=> Acetyl-CoA + Succinate (R10343, EC 2.8.3.18). Catalysed by succinyl-CoA:acetate CoA-transferase: cat1 (JAB4_043740).
8) Succinate <=> Fumarate. Quinone + Succinate <=> Hydroquinone + Fumarate (R02164, EC 1.3.5.1). Catalysed by succinate dehydrogenase flavoprotein subunit: sdhA (JAB4_043610); succinate dehydrogenase iron-sulfur subunit: sdhB (JAB4_043600); succinate dehydrogenase cytochrome b subunit: sdhC (JAB4_043630); succinate dehydrogenase membrane anchor subunit: sdhD (JAB4_043620).
9) Fumarate <=> (S)-Malate. (S)-Malate <=> Fumarate + H2O (R01082, EC 4.2.1.2). Catalysed by fumarate hydratase, class I: fumB (JAB4_014170); fumarate hydratase, class II: fumC (JAB4_015540).
10) (S)-Malate <=> Oxaloacetate. (S)-Malate + NAD+ <=> Oxaloacetate + NADH + H+ (R00342, EC 1.1.1.37). Catalysed by malate dehydrogenase: mdh (JAB4_043650). Alternatively: (S)-Malate + Quinone <=> Oxaloacetate + Hydroquinone (R00361, EC 1.1.5.4). Catalysed by malate dehydrogenase (quinone): mqo (JAB4_052020).

## Tetrahydrofolate biosynthesis, GTP => THF (module M00126, complete in this genome)
1) GTP <=> Formamidopyrimidine nucleoside triphosphate. GTP + H2O <=> Formamidopyrimidine nucleoside triphosphate (R00428, EC 3.5.4.16). Catalysed by GTP cyclohydrolase IA: folE (JAB4_000320); GTP cyclohydrolase IB: JAB4_034650.
2) Formamidopyrimidine nucleoside triphosphate <=> 2,5-Diaminopyrimidine nucleoside triphosphate. Formamidopyrimidine nucleoside triphosphate + H2O <=> 2,5-Diaminopyrimidine nucleoside triphosphate + Formate (R05046, EC 3.5.4.16). Catalysed by GTP cyclohydrolase IA: folE; GTP cyclohydrolase IB: JAB4_034650.
3) 2,5-Diaminopyrimidine nucleoside triphosphate <=> 2,5-Diamino-6-(5'-triphosphoryl-3',4'-trihydroxy-2'-oxopentyl)-amino-4-oxopyrimidine (R05048, EC 3.5.4.16). Catalysed by GTP cyclohydrolase IA: folE; GTP cyclohydrolase IB: JAB4_034650.
4) 2,5-Diamino-6-(5'-triphosphoryl-3',4'-trihydroxy-2'-oxopentyl)-amino-4-oxopyrimidine <=> 7,8-Dihydroneopterin 3'-triphosphate. 7,8-Dihydroneopterin 3'-triphosphate + H2O <=> 2,5-Diamino-6-(5'-triphosphoryl-3',4'-trihydroxy-2'-oxopentyl)-amino-4-oxopyrimidine (R04639, EC 3.5.4.16). Catalysed by GTP cyclohydrolase IA: folE; GTP cyclohydrolase IB: JAB4_034650.
5) 7,8-Dihydroneopterin 3'-triphosphate <=> Dihydroneopterin phosphate. 7,8-Dihydroneopterin 3'-triphosphate + H2O <=> Dihydroneopterin phosphate + Diphosphate (R04638, EC 3.6.1.67). Catalysed by dihydroneopterin triphosphate diphosphatase: nudB (JAB4_007880).
6) Dihydroneopterin phosphate <=> 7,8-Dihydroneopterin. Reaction R04621. No gene is listed for this step.
Alternative to steps 5-6: 7,8-Dihydroneopterin 3'-triphosphate <=> 7,8-Dihydroneopterin. 7,8-Dihydroneopterin 3'-triphosphate + 3 H2O <=> 7,8-Dihydroneopterin + 3 Orthophosphate (R04620, EC 3.1.3.1). Catalysed by alkaline phosphatase: phoA_1 (JAB4_010320), phoA_2 (JAB4_010330); alkaline phosphatase D: JAB4_049520, phoD (JAB4_056120).
7) 7,8-Dihydroneopterin <=> 6-(Hydroxymethyl)-7,8-dihydropterin. 7,8-Dihydroneopterin <=> Glycolaldehyde + 6-(Hydroxymethyl)-7,8-dihydropterin (R03504, EC 4.1.2.25). Catalysed by 7,8-dihydroneopterin aldolase/epimerase/oxygenase: JAB4_006170.
8) 6-(Hydroxymethyl)-7,8-dihydropterin <=> 6-Hydroxymethyl-7,8-dihydropterin diphosphate. ATP + 6-(Hydroxymethyl)-7,8-dihydropterin <=> AMP + 6-Hydroxymethyl-7,8-dihydropterin diphosphate (R03503, EC 2.7.6.3). Catalysed by 2-amino-4-hydroxy-6-hydroxymethyldihydropteridine diphosphokinase: folK (JAB4_054240).
9) From the product of step 7: 6-(Hydroxymethyl)-7,8-dihydropterin <=> Dihydropteroate. 6-(Hydroxymethyl)-7,8-dihydropterin + 4-Aminobenzoate <=> Dihydropteroate + H2O (R03066, EC 2.5.1.15). Catalysed by dihydropteroate synthase: folP (JAB4_025710).
10) From the product of step 8: 6-Hydroxymethyl-7,8-dihydropterin diphosphate <=> Dihydropteroate. 6-Hydroxymethyl-7,8-dihydropterin diphosphate + 4-Aminobenzoate <=> Diphosphate + Dihydropteroate (R03067, EC 2.5.1.15). Catalysed by dihydropteroate synthase: folP.
11) Dihydropteroate <=> Dihydrofolate. ATP + Dihydropteroate + L-Glutamate <=> ADP + Orthophosphate + Dihydrofolate (R02237, EC 6.3.2.12, 6.3.2.17). Catalysed by dihydrofolate synthase / folylpolyglutamate synthase: folC (JAB4_044550).
12) Dihydrofolate <=> Tetrahydrofolate. Tetrahydrofolate + NAD+ <=> Dihydrofolate + NADH + H+ (R00936, EC 1.5.1.3). Catalysed by dihydrofolate reductase: dhfrIII (JAB4_035480). Alternatively: Tetrahydrofolate + NADP+ <=> Dihydrofolate + NADPH + H+ (R00939, EC 1.5.1.3). Catalysed by dihydrofolate reductase: dhfrIII.

## De novo purine biosynthesis, PRPP + glutamine => IMP (module M00048, complete in this genome)
1) 5-Phospho-alpha-D-ribose 1-diphosphate + L-Glutamine <=> 5-Phosphoribosylamine. 5-Phosphoribosylamine + Diphosphate + L-Glutamate <=> L-Glutamine + 5-Phospho-alpha-D-ribose 1-diphosphate + H2O (R01072, EC 2.4.2.14). Catalysed by amidophosphoribosyltransferase: purF (JAB4_044520).
2) 5-Phosphoribosylamine <=> 5'-Phosphoribosylglycinamide. ATP + 5-Phosphoribosylamine + Glycine <=> ADP + Orthophosphate + 5'-Phosphoribosylglycinamide (R04144, EC 6.3.4.13). Catalysed by phosphoribosylamine---glycine ligase: purD (JAB4_049540).
3) 5'-Phosphoribosylglycinamide <=> 5'-Phosphoribosyl-N-formylglycinamide. 10-Formyltetrahydrofolate + 5'-Phosphoribosylglycinamide <=> Tetrahydrofolate + 5'-Phosphoribosyl-N-formylglycinamide (R04325, EC 2.1.2.2). Catalysed by phosphoribosylglycinamide formyltransferase 1: purN (JAB4_047800). Alternatively: Formate + ATP + 5'-Phosphoribosylglycinamide <=> ADP + Orthophosphate + 5'-Phosphoribosyl-N-formylglycinamide (R06974, EC 6.3.1.21). Catalysed by phosphoribosylglycinamide formyltransferase 2: purT (JAB4_030860).
4) 5'-Phosphoribosyl-N-formylglycinamide <=> 2-(Formamido)-N1-(5'-phosphoribosyl)acetamidine. ATP + 5'-Phosphoribosyl-N-formylglycinamide + L-Glutamine + H2O <=> ADP + Orthophosphate + 2-(Formamido)-N1-(5'-phosphoribosyl)acetamidine + L-Glutamate (R04463, EC 6.3.5.3). Catalysed by phosphoribosylformylglycinamidine synthase: purL (JAB4_030450).
5) 2-(Formamido)-N1-(5'-phosphoribosyl)acetamidine <=> Aminoimidazole ribotide. ATP + 2-(Formamido)-N1-(5'-phosphoribosyl)acetamidine <=> ADP + Orthophosphate + Aminoimidazole ribotide (R04208, EC 6.3.3.1). Catalysed by phosphoribosylformylglycinamidine cyclo-ligase: purM (JAB4_054190).
6) Aminoimidazole ribotide <=> 5-Carboxyamino-1-(5-phospho-D-ribosyl)imidazole. ATP + Aminoimidazole ribotide + HCO3- <=> ADP + Orthophosphate + 5-Carboxyamino-1-(5-phospho-D-ribosyl)imidazole (R07404, EC 6.3.4.18). Catalysed by 5-(carboxyamino)imidazole ribonucleotide synthase: purK (JAB4_053880).
7) 5-Carboxyamino-1-(5-phospho-D-ribosyl)imidazole <=> 1-(5-Phospho-D-ribosyl)-5-amino-4-imidazolecarboxylate (R07405, EC 5.4.99.18). Catalysed by 5-(carboxyamino)imidazole ribonucleotide mutase: purE (JAB4_053890).
8) 1-(5-Phospho-D-ribosyl)-5-amino-4-imidazolecarboxylate <=> 1-(5'-Phosphoribosyl)-5-amino-4-(N-succinocarboxamide)-imidazole. ATP + 1-(5-Phospho-D-ribosyl)-5-amino-4-imidazolecarboxylate + L-Aspartate <=> ADP + Orthophosphate + 1-(5'-Phosphoribosyl)-5-amino-4-(N-succinocarboxamide)-imidazole (R04591, EC 6.3.2.6). Catalysed by phosphoribosylaminoimidazole-succinocarboxamide synthase: purC (JAB4_053900).
9) 1-(5'-Phosphoribosyl)-5-amino-4-(N-succinocarboxamide)-imidazole <=> 1-(5'-Phosphoribosyl)-5-amino-4-imidazolecarboxamide. 1-(5'-Phosphoribosyl)-5-amino-4-(N-succinocarboxamide)-imidazole <=> Fumarate + 1-(5'-Phosphoribosyl)-5-amino-4-imidazolecarboxamide (R04559, EC 4.3.2.2). Catalysed by adenylosuccinate lyase: purB (JAB4_055600).
10) 1-(5'-Phosphoribosyl)-5-amino-4-imidazolecarboxamide <=> 1-(5'-Phosphoribosyl)-5-formamido-4-imidazolecarboxamide. 10-Formyltetrahydrofolate + 1-(5'-Phosphoribosyl)-5-amino-4-imidazolecarboxamide <=> Tetrahydrofolate + 1-(5'-Phosphoribosyl)-5-formamido-4-imidazolecarboxamide (R04560, EC 2.1.2.3). Catalysed by phosphoribosylaminoimidazolecarboxamide formyltransferase / IMP cyclohydrolase: purH (JAB4_010580).
11) 1-(5'-Phosphoribosyl)-5-formamido-4-imidazolecarboxamide <=> IMP. IMP + H2O <=> 1-(5'-Phosphoribosyl)-5-formamido-4-imidazolecarboxamide (R01127, EC 3.5.4.10). Catalysed by phosphoribosylaminoimidazolecarboxamide formyltransferase / IMP cyclohydrolase: purH.

## Valine/isoleucine biosynthesis, pyruvate => valine / 2-oxobutanoate => isoleucine (module M00019, complete in this genome)
1) Pyruvate <=> (S)-2-Acetolactate. (S)-2-Acetolactate + CO2 <=> 2 Pyruvate (R00226, EC 2.2.1.6). Catalysed by acetolactate synthase I/II/III large subunit: ilvI_1 (JAB4_008910), ilvG (JAB4_011770), ilvI_2 (JAB4_042380); acetolactate synthase I/III small subunit: ilvH (JAB4_042370).
2) (S)-2-Acetolactate <=> 3-Hydroxy-3-methyl-2-oxobutanoic acid (R05071, EC 1.1.1.86). Catalysed by ketol-acid reductoisomerase: ilvC (JAB4_042360).
3) 3-Hydroxy-3-methyl-2-oxobutanoic acid => (R)-2,3-Dihydroxy-3-methylbutanoate. (R)-2,3-Dihydroxy-3-methylbutanoate + NADP+ <=> 3-Hydroxy-3-methyl-2-oxobutanoic acid + NADPH + H+ (R04440, EC 1.1.1.86). Catalysed by ketol-acid reductoisomerase: ilvC.
Alternative to steps 2-3: (S)-2-Acetolactate => (R)-2,3-Dihydroxy-3-methylbutanoate. (R)-2,3-Dihydroxy-3-methylbutanoate + NADP+ <=> (S)-2-Acetolactate + NADPH + H+ (R04439, EC 1.1.1.86). Catalysed by ketol-acid reductoisomerase: ilvC.
4) (R)-2,3-Dihydroxy-3-methylbutanoate <=> 3-Methyl-2-oxobutanoic acid. (R)-2,3-Dihydroxy-3-methylbutanoate <=> 3-Methyl-2-oxobutanoic acid + H2O (R04441, EC 4.2.1.9). Catalysed by dihydroxy-acid dehydratase: ilvD (JAB4_048140).
5) 3-Methyl-2-oxobutanoic acid <=> L-Valine. L-Valine + 2-Oxoglutarate <=> 3-Methyl-2-oxobutanoic acid + L-Glutamate (R01214, EC 2.6.1.42). Catalysed by branched-chain amino acid aminotransferase: ilvE (JAB4_025950).
6) New starting compound: 2-Oxobutanoate <=> (S)-2-Aceto-2-hydroxybutanoate. Pyruvate + 2-Oxobutanoate <=> (S)-2-Aceto-2-hydroxybutanoate + CO2 (R08648, EC 2.2.1.6). Catalysed by acetolactate synthase I/II/III large subunit: ilvI_1, ilvG, ilvI_2; acetolactate synthase I/III small subunit: ilvH.
7) (S)-2-Aceto-2-hydroxybutanoate <=> (R)-3-Hydroxy-3-methyl-2-oxopentanoate (R05069, EC 1.1.1.86). Catalysed by ketol-acid reductoisomerase: ilvC.
8) (R)-3-Hydroxy-3-methyl-2-oxopentanoate => (R)-2,3-Dihydroxy-3-methylpentanoate. (R)-2,3-Dihydroxy-3-methylpentanoate + NADP+ <=> (R)-3-Hydroxy-3-methyl-2-oxopentanoate + NADPH + H+ (R05068, EC 1.1.1.86). Catalysed by ketol-acid reductoisomerase: ilvC.
9) (R)-2,3-Dihydroxy-3-methylpentanoate <=> (S)-3-Methyl-2-oxopentanoic acid. (R)-2,3-Dihydroxy-3-methylpentanoate <=> (S)-3-Methyl-2-oxopentanoic acid + H2O (R05070, EC 4.2.1.9). Catalysed by dihydroxy-acid dehydratase: ilvD.
10) (S)-3-Methyl-2-oxopentanoic acid <=> L-Isoleucine. L-Isoleucine + 2-Oxoglutarate <=> (S)-3-Methyl-2-oxopentanoic acid + L-Glutamate (R02199, EC 2.6.1.42). Catalysed by branched-chain amino acid aminotransferase: ilvE.

## Heme biosynthesis, plants and bacteria, glutamate => heme (module M00121, complete in this genome)
1) L-Glutamate <=> L-Glutamyl-tRNA(Glu). tRNA(Glu) + L-Glutamate + ATP <=> L-Glutamyl-tRNA(Glu) + Diphosphate + AMP (R05578, EC 6.1.1.17). Catalysed by glutamyl-tRNA synthetase: gltX (JAB4_022440).
2) L-Glutamyl-tRNA(Glu) <=> (S)-4-Amino-5-oxopentanoate. L-Glutamyl-tRNA(Glu) + NADPH + H+ <=> (S)-4-Amino-5-oxopentanoate + tRNA(Glu) + NADP+ (R04109, EC 1.2.1.70). Catalysed by glutamyl-tRNA reductase: hemA (JAB4_004220).
3) (S)-4-Amino-5-oxopentanoate <=> 5-Aminolevulinate. 5-Aminolevulinate <=> (S)-4-Amino-5-oxopentanoate (R02272, EC 5.4.3.8). Catalysed by glutamate-1-semialdehyde 2,1-aminomutase: hemL (JAB4_051610).
4) 5-Aminolevulinate <=> Porphobilinogen. 2 5-Aminolevulinate <=> Porphobilinogen + 2 H2O (R00036, EC 4.2.1.24). Catalysed by porphobilinogen synthase: hemB (JAB4_033930).
5) Porphobilinogen <=> Hydroxymethylbilane. 4 Porphobilinogen + H2O <=> Hydroxymethylbilane + 4 Ammonia (R00084, EC 2.5.1.61). Catalysed by hydroxymethylbilane synthase: hemC (JAB4_021250).
6) Hydroxymethylbilane <=> Uroporphyrinogen III. Hydroxymethylbilane <=> Uroporphyrinogen III + H2O (R03165, EC 4.2.1.75). Catalysed by uroporphyrinogen-III synthase: hemD (JAB4_021260).
7) Uroporphyrinogen III <=> Coproporphyrinogen III. Uroporphyrinogen III <=> Coproporphyrinogen III + 4 CO2 (R03197, EC 4.1.1.37). Catalysed by uroporphyrinogen decarboxylase: hemE (JAB4_000950).
8) Coproporphyrinogen III <=> Protoporphyrinogen IX. Coproporphyrinogen III + Oxygen <=> Protoporphyrinogen IX + 2 CO2 + 2 H2O (R03220, EC 1.3.3.3). Catalysed by coproporphyrinogen III oxidase: hemF (JAB4_049570). Alternatively: Coproporphyrinogen III + 2 S-Adenosyl-L-methionine <=> Protoporphyrinogen IX + 2 CO2 + 2 L-Methionine + 2 5'-Deoxyadenosine (R06895, EC 1.3.98.3). Catalysed by oxygen-independent coproporphyrinogen III oxidase: hemN_1 (JAB4_002330), hemN_2 (JAB4_029970).
9) Protoporphyrinogen IX <=> Protoporphyrin. Protoporphyrinogen IX + 3 Acceptor <=> Protoporphyrin + 3 Reduced acceptor (R12605, EC 1.3.99.-). Catalysed by protoporphyrinogen IX oxidase: JAB4_054930.
10) Protoporphyrin <=> Heme. Protoporphyrin + Fe2+ <=> Heme + 2 H+ (R00310, EC 4.98.1.1). Catalysed by protoporphyrin/coproporphyrin ferrochelatase: hemH (JAB4_054520).

## Glycolysis (Embden-Meyerhof pathway), glucose => pyruvate (module M00001, complete in this genome)
1) alpha-D-Glucose <=> alpha-D-Glucose 6-phosphate. ATP + alpha-D-Glucose <=> ADP + alpha-D-Glucose 6-phosphate (R01786, EC 2.7.1.2). Catalysed by glucokinase: glk_1 (JAB4_013860), glk_2 (JAB4_026300).
2) alpha-D-Glucose 6-phosphate <=> D-Fructose 6-phosphate (R13199, EC 5.3.1.9). Catalysed by glucose-6-phosphate isomerase: pgi (JAB4_046130).
3) D-Fructose 6-phosphate <=> D-Fructose 1,6-bisphosphate. ATP + D-Fructose 6-phosphate <=> ADP + D-Fructose 1,6-bisphosphate (R00756, EC 2.7.1.11). Catalysed by ATP-dependent phosphofructokinase / diphosphate-dependent phosphofructokinase: pfp (JAB4_054150).
4) D-Fructose 1,6-bisphosphate <=> Glycerone phosphate + D-Glyceraldehyde 3-phosphate (R01068, EC 4.1.2.13). Catalysed by fructose-bisphosphate aldolase, class II: cbbA (JAB4_053910).
5) Glycerone phosphate <=> D-Glyceraldehyde 3-phosphate. D-Glyceraldehyde 3-phosphate <=> Glycerone phosphate (R01015, EC 5.3.1.1). Catalysed by triosephosphate isomerase (TIM): tpiA (JAB4_042190).
6) D-Glyceraldehyde 3-phosphate <=> 3-Phospho-D-glyceroyl phosphate. D-Glyceraldehyde 3-phosphate + Orthophosphate + NAD+ <=> 3-Phospho-D-glyceroyl phosphate + NADH + H+ (R01061, EC 1.2.1.12). Catalysed by glyceraldehyde 3-phosphate dehydrogenase (phosphorylating): epd (JAB4_013690), gap (JAB4_034140).
7) 3-Phospho-D-glyceroyl phosphate <=> 3-Phospho-D-glycerate. ATP + 3-Phospho-D-glycerate <=> ADP + 3-Phospho-D-glyceroyl phosphate (R01512, EC 2.7.2.3). Catalysed by phosphoglycerate kinase: pgk (JAB4_053930).
8) 3-Phospho-D-glycerate <=> 2-Phospho-D-glycerate. 2-Phospho-D-glycerate <=> 3-Phospho-D-glycerate (R01518, EC 5.4.2.11). Catalysed by 2,3-bisphosphoglycerate-dependent phosphoglycerate mutase: gpmA_1 (JAB4_005640); 2,3-bisphosphoglycerate-dependent phosphoglycerate mutase: pspA (JAB4_010550).
9) 2-Phospho-D-glycerate <=> Phosphoenolpyruvate. 2-Phospho-D-glycerate <=> Phosphoenolpyruvate + H2O (R00658, EC 4.2.1.11). Catalysed by enolase 1/2/3: eno2 (JAB4_045470).
10) Phosphoenolpyruvate <=> Pyruvate. ATP + Pyruvate <=> ADP + Phosphoenolpyruvate (R00200, EC 2.7.1.40). Catalysed by pyruvate kinase: pykA_1 (JAB4_034130), pykA_2 (JAB4_053920).

## Lysine biosynthesis, succinyl-DAP pathway, aspartate => lysine (module M00016, complete in this genome)
1) L-Aspartate <=> 4-Phospho-L-aspartate. ATP + L-Aspartate <=> ADP + 4-Phospho-L-aspartate (R00480, EC 2.7.2.4). Catalysed by aspartate kinase: JAB4_023510.
2) 4-Phospho-L-aspartate <=> L-Aspartate 4-semialdehyde. L-Aspartate 4-semialdehyde + Orthophosphate + NADP+ <=> 4-Phospho-L-aspartate + NADPH + H+ (R02291, EC 1.2.1.11). Catalysed by aspartate-semialdehyde dehydrogenase: asd1 (JAB4_044620).
3) L-Aspartate 4-semialdehyde <=> (2S,4S)-4-Hydroxy-2,3,4,5-tetrahydrodipicolinate. L-Aspartate 4-semialdehyde + Pyruvate <=> (2S,4S)-4-Hydroxy-2,3,4,5-tetrahydrodipicolinate + H2O (R10147, EC 4.3.3.7). Catalysed by 4-hydroxy-tetrahydrodipicolinate synthase: dapA_1 (JAB4_021090), dapA_2 (JAB4_045320), dapA_3 (JAB4_052200).
4) (2S,4S)-4-Hydroxy-2,3,4,5-tetrahydrodipicolinate <=> 2,3,4,5-Tetrahydrodipicolinate. 2,3,4,5-Tetrahydrodipicolinate + NAD+ + H2O <=> (2S,4S)-4-Hydroxy-2,3,4,5-tetrahydrodipicolinate + NADH + H+ (R04198, EC 1.17.1.8). Catalysed by 4-hydroxy-tetrahydrodipicolinate reductase: dapB (JAB4_055040). Alternatively: 2,3,4,5-Tetrahydrodipicolinate + NADP+ + H2O <=> (2S,4S)-4-Hydroxy-2,3,4,5-tetrahydrodipicolinate + NADPH + H+ (R04199, EC 1.17.1.8). Catalysed by 4-hydroxy-tetrahydrodipicolinate reductase: dapB.
5) 2,3,4,5-Tetrahydrodipicolinate <=> N-Succinyl-2-L-amino-6-oxoheptanedioate. Succinyl-CoA + 2,3,4,5-Tetrahydrodipicolinate + H2O <=> CoA + N-Succinyl-2-L-amino-6-oxoheptanedioate (R04365, EC 2.3.1.117). Catalysed by 2,3,4,5-tetrahydropyridine-2,6-dicarboxylate N-succinyltransferase: dapD (JAB4_041290).
6) N-Succinyl-2-L-amino-6-oxoheptanedioate <=> N-Succinyl-LL-2,6-diaminoheptanedioate. N-Succinyl-LL-2,6-diaminoheptanedioate + 2-Oxoglutarate <=> N-Succinyl-2-L-amino-6-oxoheptanedioate + L-Glutamate (R04475, EC 2.6.1.17). Catalysed by N-succinyldiaminopimelate aminotransferase: dapL (JAB4_041280).
7) N-Succinyl-LL-2,6-diaminoheptanedioate <=> LL-2,6-Diaminoheptanedioate. N-Succinyl-LL-2,6-diaminoheptanedioate + H2O <=> Succinate + LL-2,6-Diaminoheptanedioate (R02734, EC 3.5.1.18). Catalysed by succinyl-diaminopimelate desuccinylase: dapE (JAB4_041330).
8) LL-2,6-Diaminoheptanedioate <=> meso-2,6-Diaminoheptanedioate (R02735, EC 5.1.1.7). Catalysed by diaminopimelate epimerase: dapF (JAB4_005920).
9) meso-2,6-Diaminoheptanedioate <=> L-Lysine. meso-2,6-Diaminoheptanedioate <=> L-Lysine + CO2 (R00451, EC 4.1.1.20). Catalysed by diaminopimelate decarboxylase: lysA (JAB4_022420).

## Cobalamin biosynthesis, cobyrinate a,c-diamide => cobalamin (module M00122, complete in this genome)
1) Cob(II)yrinate a,c diamide <=> Adenosyl cobyrinate a,c diamide. 2 ATP + 2 Cob(II)yrinate a,c diamide + [Reduced NADPH---hemoprotein reductase] <=> 2 Triphosphate + 2 Adenosyl cobyrinate a,c diamide + [Oxidized NADPH---hemoprotein reductase] (R12184, EC 2.5.1.17). Catalysed by cob(I)alamin adenosyltransferase: cobO_1 (JAB4_011030); cob(I)alamin adenosyltransferase: cobO_2 (JAB4_012240).
2) Adenosyl cobyrinate a,c diamide <=> Adenosyl cobyrinate hexaamide. Adenosyl cobyrinate a,c diamide + 4 L-Glutamine + 4 ATP + 4 H2O <=> Adenosyl cobyrinate hexaamide + 4 L-Glutamate + 4 Orthophosphate + 4 ADP (R05225, EC 6.3.5.10). Catalysed by adenosylcobyric acid synthase: cobQ (JAB4_012180).
3) Adenosyl cobyrinate hexaamide <=> Adenosyl cobinamide. ATP + Adenosyl cobyrinate hexaamide + (R)-1-Aminopropan-2-ol <=> ADP + Orthophosphate + Adenosyl cobinamide (R07302, EC 6.3.1.10). Catalysed by cobalamin biosynthesis protein CobC: hisC_1 (JAB4_012210); adenosylcobinamide-phosphate synthase: cobD (JAB4_012220), cbiB (JAB4_015210).
4) Adenosyl cobinamide <=> Adenosyl cobinamide phosphate. Adenosyl cobinamide + ATP <=> Adenosyl cobinamide phosphate + ADP (R05221, EC 2.7.1.156). Catalysed by adenosylcobinamide kinase / adenosylcobinamide-phosphate guanylyltransferase: cobP (JAB4_012230). Alternatively: Adenosyl cobinamide + GTP <=> Adenosyl cobinamide phosphate + GDP (R06558, EC 2.7.1.156). Catalysed by adenosylcobinamide kinase / adenosylcobinamide-phosphate guanylyltransferase: cobP.
